AGORA2 Escherichia coli DEC10E: Nitrogen metabolism
Organism: Escherichia coli DEC10E
7 reactions and 6 genes.

1. carbamate hydro-lyase, EC 4.2.1.104
   Cyanate + H2O -> Carbamate  (cytosol)
   Genes: BE83_RS21595 or WP_000616241.1
   MetaNetX MNXR17227

2. carbamate hydro-lyase, EC 4.2.1.104
   Carbamate + 2 H+ <-> CO2 + Ammonium  (cytosol)
   Genes: WP_000616241.1 or BE83_RS21595
   MetaNetX MNXR81877

3. Cyanate C-N-lyase
   Cyanate + H+ + Bicarbonate <-> Carbamate + CO2  (cytosol)
   Genes: BE83_RS21595 or WP_000616241.1

4. NADH:hydroxylamine oxidoreductase
   H2O + NAD+ + Ammonium <-> 2 H+ + Hydroxylamine + NADH  (cytosol)
   Genes: WP_000458818.1 or BE83_RS18515

5. nitric oxide dioxygenase, EC 1.14.12.17
   NADH + 2 Nitric oxide + 2 O2 -> H+ + NAD+ + 2 Nitrate  (cytosol)
   Genes: 868184.3.2968_88.peg
   MetaNetX MNXR3849

6. nitric oxide dioxygenase, EC 1.14.12.17
   NADPH + 2 Nitric oxide + 2 O2 -> H+ + NADP+ + 2 Nitrate  (cytosol)
   Genes: 868184.3.2968_88.peg
   MetaNetX MNXR3850

7. Ureidoglycolate hydrolase, EC 3.5.3.19
   H2O + 2 H+ + (-)-Ureidoglycolate -> CO2 + glyoxylate + 2 Ammonium  (cytosol)
   Genes: BE83_RS20800
   MetaNetX MNXR84388

Genes: BE83_RS21595, WP_000616241.1, WP_000458818.1, BE83_RS18515, 868184.3.2968_88.peg, BE83_RS20800